Aquifex_aeolicus_VF5_SEED_model (yw595/SEED), a genome-scale metabolic model of Aquifex aeolicus VF5: subsystems with one or two reactions

- H2O + Inositol 4-phosphate -> Phosphate + H+ + L-Inositol in the cytosol. myo-Inositol 4-phosphate phosphahydrolase (EC 3.1.3.25), encoded by peg.1375.
- H2O + Inositol 3-phosphate -> Phosphate + H+ + L-Inositol in the cytosol. 1D-myo-Inositol 3-phosphate phosphahydrolase (EC 3.1.3.25), encoded by peg.1375.
Subsystem: Inositol catabolism

- H2O + Bactoprenyl diphosphate -> Phosphate + H+ + Undecaprenylphosphate in the cytosol. Undecaprenyl-diphosphate phosphohydrolase (EC 3.6.1.27), encoded by peg.1523.
- CTP + Glycerol-3-phosphate <-> PPi + CDPglycerol in the cytosol. CTP:sn-glycerol-3-phosphate cytidylyltransferase (EC 2.7.7.39), encoded by peg.959.
Subsystem: Teichoic and lipoteichoic acids biosynthesis

- 2-Oxoglutarate + L-Valine <-> L-Glutamate + 3-Methyl-2-oxobutanoate in the cytosol. L-Valine:2-oxoglutarate aminotransferase (EC 2.6.1.6), encoded by (peg.1118) or (peg.1316).
- L-Alanine <-> D-Alanine in the cytosol. L-Alanine racemase (EC 5.1.1.1), encoded by peg.1268.
Subsystem: Alanine biosynthesis

- 2-Oxoglutarate + L-Isoleucine <-> L-Glutamate + 3MOP in the cytosol. L-Isoleucine:2-oxoglutarate aminotransferase (EC 2.6.1.42), encoded by (peg.1118) or (peg.1316).
Subsystem: Isoleucine degradation

- ATP + meso-2,6-Diaminopimelate + UDP-N-acetylmuramoyl-L-alanyl-D-glutamate -> ADP + Phosphate + H+ + UDP-N-acetylmuramoyl-L-alanyl-D-gamma-glutamyl-meso-2-6-diaminopimelate in the cytosol. UDP-N-acetylmuramoyl-L-alanyl-D-glutamate:meso-2,6- (EC 6.3.2.13), encoded by peg.1212.
Subsystem: Methicillin resistance in Staphylococci

- DAHP -> Phosphate + H+ + 5-Dehydroquinate in the cytosol. 2-Dehydro-3-deoxy-D-arabino-heptonate 7-phosphate phosphate-lyase (EC 4.2.3.4), encoded by peg.1334.
- Chorismate -> Prephenate in the cytosol. Chorismate pyruvatemutase (EC 5.4.99.5), encoded by peg.663.
Subsystem: Chorismate Synthesis

- ribose-5-phosphate <-> D-Ribulose5-phosphate in the cytosol. D-Ribose-5-phosphate ketol-isomerase (EC 5.3.1.6), encoded by peg.790.
Subsystem: D-ribose utilization

- Isopentenyldiphosphate + DMAPP -> PPi + Geranyldiphosphate in the cytosol. Dimethylallyl-diphosphate:isopentenyl-diphosphate (EC 2.5.1.10), encoded by (peg.528) or (peg.621).
- Isopentenyldiphosphate + Geranyldiphosphate -> PPi + Farnesyldiphosphate in the cytosol. Geranyl-diphosphate:isopentenyl-diphosphate geranyltrans-transferase (EC 2.5.1.10), encoded by (peg.528) or (peg.621).
Subsystem: Carotenoids

- NAD + D-Lactate <-> NADH + Pyruvate + H+ in the cytosol. (R)-Lactate:NAD+ oxidoreductase (EC 1.1.1.28), encoded by peg.514.
Subsystem: Fermentations: Lactate

- 2-Phospho-D-glycerate <-> 3-Phosphoglycerate in the cytosol. 2-Phospho-D-glycerate 2,3-phosphomutase (EC 5.4.2.4), encoded by (peg.1381) or (peg.395).
Subsystem: Entner-Doudoroff Pathway

- deoxyribose-5-phosphate <-> Acetaldehyde + Glyceraldehyde3-phosphate in the cytosol. 2-Deoxy-D-ribose-5-phosphate acetaldehyde-lyase (EC 4.1.2.4), encoded by peg.115.
Subsystem: Deoxyribose and Deoxynucleoside Catabolism

- L-Lysine <-> L-beta-Lysine in the cytosol. L-Lysine 2,3-aminomutase (EC 5.4.3.2), encoded by (peg.1134) or (peg.336).
Subsystem: Lysine degradation

- ATP + D-Tagatose 6-phosphate <-> ADP + D-Tagatose 1,6-biphosphate in the cytosol. ATP:D-tagatose-6-phosphate 1-phosphotransferase (EC 2.7.1.144), encoded by peg.1186.
Subsystem: D-Tagatose and Galactitol Utilization

- H2O + dUTP -> PPi + dUMP in the cytosol. dUTP nucleotidohydrolase (EC 3.6.1.23), encoded by (peg.167) or (peg.248).
Subsystem: Nudix proteins (nucleoside triphosphate hydrolases)

- H2O + 10-Formyltetrahydrofolate -> Formate + H+ + Tetrahydrofolate in the cytosol. 10-Formyltetrahydrofolate amidohydrolase (EC 3.5.1.10), encoded by peg.1262.
- ATP + 5-Formyltetrahydrofolate -> ADP + Phosphate + 5-10-Methenyltetrahydrofolate in the cytosol. 5-Formyltetrahydrofolate cyclo-ligase (ADP-forming) (EC 6.3.3.2), encoded by peg.1202.
Subsystem: One-carbon metabolism by tetrahydropterines

- NAD + 3-Phosphoglycerate <-> NADH + H+ + 3-Phosphonooxypyruvate in the cytosol. 3-Phospho-D-glycerate:NAD+ 2-oxidoreductase (EC 1.1.1.95), encoded by peg.1324.
Subsystem: Serine Biosynthesis

- UDP-glucose <-> UDP-galactose in the cytosol. UDPglucose 4-epimerase (EC 5.1.3.2), encoded by peg.742.
Subsystem: N-linked Glycosylation in Bacteria

- S-Adenosyl-L-methionine + H+ -> CO2 + S-Adenosylmethioninamine in the cytosol. S-Adenosyl-L-methionine carboxy-lyase (EC 4.1.1.50), encoded by peg.190.
- Putrescine + S-Adenosylmethioninamine <-> H+ + 5-Methylthioadenosine + Spermidine in the cytosol. S-Adenosylmethioninamine:putrescine 3-aminopropyltransferase (EC 2.5.1.16), encoded by (peg.48) or (peg.944).
Subsystem: Polyamine Metabolism

- H2O + Inositol 1-phosphate -> Phosphate + H+ + L-Inositol in the cytosol. myo-Inositol 1-phosphate phosphahydrolase (EC 3.1.3.25), encoded by peg.1375.
- Inositol 1-phosphate <-> D-glucose-6-phosphate in the cytosol. 1L-myo-Inositol-1-phosphate lyase (isomerizing) (EC 5.5.1.4), encoded by peg.1222.
Subsystem: Di-Inositol-Phosphate biosynthesis

- UTP + Glucose-1-phosphate <-> PPi + UDP-glucose in the cytosol. UTP:alpha-D-glucose-1-phosphate uridylyltransferase (EC 2.7.7.9), encoded by peg.1183.
Subsystem: Sucrose Metabolism

- D-mannose-6-phosphate <-> D-Mannose1-phosphate in the cytosol. D-Mannose 6-phosphate 1,6-phosphomutase (EC 5.4.2.8), encoded by peg.508.
- GTP + D-Mannose1-phosphate <-> PPi + GDP-mannose in the cytosol. GTP:alpha-D-mannose-1-phosphate guanylyltransferase (EC 2.7.7.13), encoded by peg.508.
Subsystem: Mannose Metabolism

- 2 O2- -> O2 + H2O2 in the cytosol. Superoxide:superoxide oxidoreductase (EC 1.15.1.1), encoded by (peg.1050) or (peg.177) or (peg.727).
Subsystem: Protection from Reactive Oxygen Species

- 2-Oxoglutarate + L-Leucine <-> L-Glutamate + 4MOP in the cytosol. L-Leucine:2-oxoglutarate aminotransferase (EC 2.6.1.6), encoded by (peg.1118) or (peg.1316).
Subsystem: Leucine Degradation and HMG-CoA Metabolism

- H+ + Prephenate -> H2O + CO2 + Phenylpyruvate in the cytosol. Prephenate hydro-lyase (decarboxylating) (EC 4.2.1.91), encoded by peg.663.
Subsystem: Phenylalanine synthesis

- ATP + Pyruvate + H2CO3 <-> ADP + Phosphate + Oxaloacetate + H+ in the cytosol. Pyruvate:carbon-dioxide ligase (ADP-forming) (EC 6.4.1.1), encoded by (peg.1029) or (peg.1063 and peg.1064) or (peg.1124).
- H2O + ATP + Pyruvate -> Phosphate + AMP + Phosphoenolpyruvate + H+ in the cytosol. ATP:pyruvate,water phosphotransferase (EC 2.7.9.2), encoded by peg.1483.
Subsystem: Pyruvate metabolism I: anaplerotic reactions, PEP

- ATP + D-fructose-6-phosphate <-> ADP + D-fructose-1,6-bisphosphate in the cytosol. ATP:D-fructose-6-phosphate 1-phosphotransferase (EC 2.7.1.11), encoded by peg.1186.
Subsystem: Hexitol degradation

- Sedoheptulose 1,7-bisphosphate <-> Glycerone-phosphate + D-Erythrose4-phosphate in the cytosol. Sedoheptulose 1,7-bisphosphate D-glyceraldehyde-3-phosphate-lyase (EC 4.1.2.13), encoded by peg.975.
Subsystem: Calvin-Benson cycle

- H2O + 5-10-Methenyltetrahydrofolate <-> H+ + 10-Formyltetrahydrofolate in the cytosol. 5,10-Methenyltetrahydrofolate 5-hydrolase(decyclizing) (EC 6.3.4.3), encoded by peg.1319.
Subsystem: Serine-glyoxylate cycle

- NAD + Formate -> NADH + CO2 in the cytosol. Formate:NAD+ oxidoreductase (EC 1.2.1.2), encoded by peg.724 and peg.726.
Subsystem: Formate dehydrogenase

- S-Adenosyl-L-methionine + Demethylphylloquinone -> S-Adenosyl-homocysteine + H+ + Vitamin K1 in the cytosol. rxn04674 (EC 2.1.1.-), encoded by (peg.1020) or (peg.245) or (peg.886).
Subsystem: Menaquinone and Phylloquinone Biosynthesis

- H2O + 2 NAD + UDP-glucose <-> 2 NADH + 3 H+ + UDPglucuronate in the cytosol. UDPglucose:NAD+ oxidoreductase (EC 1.1.1.22), encoded by peg.17.
Subsystem: Lipid A-Ara4N pathway ( Polymyxin resistance )

- Uracil + ribose-5-phosphate <-> H2O + Pseudouridine 5'-phosphate in the cytosol. Uracil hydro-lyase (adding D-ribose 5-phosphate) (EC 4.2.1.70), encoded by (peg.1024 and peg.1219 and peg.404) or (peg.497 and peg.529).
Subsystem: tRNA processing

- ATP + L-Glutamate + H+ + tRNA-Glu -> PPi + AMP + L-Glutamyl-tRNA-Glu in the cytosol. L-Glutamate:tRNA(Glu) ligase (AMP-forming) (EC 6.1.1.24), encoded by peg.850.
Subsystem: Glu-tRNA(Gln) transamidation

- H2O + 2-Phosphoglycolate -> Phosphate + H+ + Glycolate in the cytosol. 2-Phosphoglycolate phosphohydrolase (EC 3.1.3.18), encoded by peg.938.
Subsystem: Glycolate, glyoxylate interconversions

- NAD + Glycerate <-> NADH + H+ + Tartronate semialdehyde in the cytosol. (R)-Glycerate:NAD+ oxidoreductase (EC 1.1.1.60), encoded by peg.29.
Subsystem: D-galactarate, D-glucarate and D-glycerate catabolism

- CoM-S-S-CoB + Dihydromethanophenazine -> CoM + HTP + Methanophenazine in the cytosol. Coenzyme B:coenzyme M:methanophenazine oxidoreductase (EC 1.8.98.1), encoded by peg.287 and peg.288 and peg.289 and peg.290 and peg.292 and peg.293.
Subsystem: Methanogenesis

- O2 + 4 H+ + 4 Cytochrome c2+ <-> 2 H2O + 4 Cytochrome c3+ in the cytosol. Ferrocytochrome-c:oxygen oxidoreductase (EC 1.9.3.1), encoded by (peg.1516) or (peg.1519 and peg.1520).
Subsystem: Terminal cytochrome C oxidases

- NAD + Precorrin 2 <-> NADH + H+ + Sirohydrochlorin in the cytosol. S-Adenosyl-L-methionine:uroporphyrin-III C-methyltransferase (EC 1.3.1.76), encoded by (peg.159) or (peg.861).
Subsystem: Coenzyme B12 biosynthesis

- H2O + GTP -> Formate + H+ + 7,8-Dihydroneopterin 3'-triphosphate in the cytosol. GTP 7,8-8,9-dihydrolase (EC 3.5.4.16), encoded by peg.178.
Subsystem: tRNA modification Archaea Henri